dTDP-D-desosamine biosynthesis in an organism or community that the file does not name
Subsystem of C_beijerinckii_13821 (DriesClose/Validation-PaRMMoSaHN), a genome-scale metabolic model of an organism or community that the file does not name. It holds 5 reactions and 7 genes.

reaction | equation | compartment | EC | gene rule | PMID
dTTP:alpha-D-glucose-1-phosphate thymidylyltransferase | Glucose-1-phosphate + TTP <=> PPi + dTDPglucose | cytosol | 2.7.7.24 | EGBHEG_04220 or EGBHEG_07315 | -
dTDPglucose 4,6-hydro-lyase | dTDPglucose => H2O + dTDP-4-oxo-6-deoxy-D-glucose | cytosol | 4.2.1.46 | EGBHEG_04205 or EGBHEG_07325 | -
dTDP-4-acetamido-4,6-dideoxy-D-glucose:2-oxoglutarate aminotransferase | H+ + 2-Oxoglutarate + CoA + dTDP-4-acetamido-4,6-dideoxy-D-glucose <=> L-Glutamate + Acetyl-CoA + dTDP-4-oxo-6-deoxy-D-glucose | cytosol | 2.6.1.33 | EGBHEG_02275 | -
dTDP-4-amino-4,6-dideoxy-D-glucose:2-oxoglutarate aminotransferase | 2-Oxoglutarate + dTDP-4-amino-4,6-dideoxy-D-glucose <=> L-Glutamate + dTDP-4-oxo-6-deoxy-D-glucose | cytosol | 2.6.1.33 | EGBHEG_02275 | -
dTDP-4-amino-4,6-dideoxy-D-galactose:2-oxoglutarate aminotransferase | 2-Oxoglutarate + dTDP-4-amino-4,6-dideoxy-D-galactose <=> L-Glutamate + dTDP-4-oxo-6-deoxy-D-glucose | cytosol | 2.6.1.33 | EGBHEG_02275 or EGBHEG_04225 or EGBHEG_06695 | -

Genes: EGBHEG_04220, EGBHEG_07315, EGBHEG_04205, EGBHEG_07325, EGBHEG_02275, EGBHEG_04225, EGBHEG_06695